43142 (SBRG/Pseudomonas_putida_GEMs): Alternate Carbon and Nitrogen source, Nucleotide Metabolism
Organism: an organism or community that the file does not name
5 reactions and 5 genes.
The model file names no subsystems; reactions are grouped by the subsystem or pathway that their identifiers have in BiGG, VMH, KEGG or MetaCyc, so a group may be only a fragment of its pathway.

1. beta ureidopropionase (BUP), EC 3.5.1.6
   3-Ureidoisobutyrate + H2O + 2 H+ -> L-3-Amino-isobutanoate + CO2 + Ammonium  (cytosol)
   Genes: PP_4034

2. 2 oxo 4 hydroxy 4 carboxy 5 ureidoimidazoline decarboxylase (5HPUDICDC_c)
   5-Hydroxy-2-oxo-4-ureido-2,5-dihydro-1H-imidazole-5-carboxylate + H+ -> Allantoin + CO2  (cytosol)
   Genes: PP_4287

3. allantoin racemase (ALLTNRA), EC 5.1.99.3
   Allantoin (alltn__R_c) <-> Allantoin (alltn_c)  (cytosol)
   Genes: PP_4310

4. 2 oxo 4 hydroxy 4 carboxy 5 ureidoimidazoline decarboxylase alltn R producing (OHCUDC2)
   5-Hydroxy-2-oxo-4-ureido-2,5-dihydro-1H-imidazole-5-carboxylate + H+ -> Allantoin + CO2  (cytosol)
   Genes: PP_s0001

5. uricase (URO_c), EC 1.7.3.3
   H2O + O2 + Urate -> 5-Hydroxyisourate + Hydrogen peroxide + H+  (cytosol)
   Genes: PP_3099

Genes: PP_4310, PP_4034, PP_4287, PP_s0001, PP_3099